Cardiolipin Biosynthesis CL(16:1(9Z)/18:2(9Z,12Z)/18:2(9Z,12Z)/18:0) (SMP0027749, PW028626)

Organism: Homo sapiens
Category: Metabolic

Reactions:
1. NADH + Dihydroxyacetone phosphate + Hydrogen Ion => NAD + Glycerol 3-phosphate; enzyme: Glycerol-3-phosphate dehydrogenase [NAD(+)], cytoplasmic (GPD1)
2. Palmitoleyl-CoA + Glycerol 3-phosphate => Coenzyme A + LPA(16:1(9Z)/0:0); enzyme: Glycerol-3-phosphate acyltransferase 1, mitochondrial (GPAM)
3. Linoleoyl-CoA + LPA(16:1(9Z)/0:0) => Coenzyme A + PA(16:1(9Z)/18:2(9Z,12Z)); enzyme: 1-acyl-sn-glycerol-3-phosphate acyltransferase epsilon (AGPAT5)
4. PA(16:1(9Z)/18:2(9Z,12Z)) + Cytidine triphosphate => Pyrophosphate + CDP-DG(16:1(9Z)/18:2(9Z,12Z)); enzyme: Phosphatidate cytidylyltransferase 2 (CDS2); EC 2.7.7.41
5. CDP-DG(16:1(9Z)/18:2(9Z,12Z)) + Glycerol 3-phosphate => Cytidine monophosphate + PGP(16:1(9Z)/18:2(9Z,12Z)); enzyme: CDP-diacylglycerol--glycerol-3-phosphate 3-phosphatidyltransferase, mitochondrial (PGS1); EC 2.7.8.5
6. Water + PGP(16:1(9Z)/18:2(9Z,12Z)) => PG(16:1(9Z)/18:2(9Z,12Z)) + Phosphate; enzyme: Phosphatidylglycerophosphatase and protein-tyrosine phosphatase 1 (PTPMT1)
7. PG(16:1(9Z)/18:2(9Z,12Z)) + CDP-DG(18:2(9Z,12Z)/18:0) => Cytidine monophosphate + CL(16:1(9Z)/18:2(9Z,12Z)/18:2(9Z,12Z)/18:0); enzyme: Cardiolipin synthase (CRLS1)

Linked pathways:
Glycolysis via Dihydroxyacetone phosphate

Proteins:
Phosphatidate cytidylyltransferase 2 (CDS2, O95674); Cardiolipin synthase (CRLS1, Q9UJA2); CDP-diacylglycerol--glycerol-3-phosphate 3-phosphatidyltransferase, mitochondrial (PGS1, Q32NB8); Glycerol-3-phosphate acyltransferase 1, mitochondrial (GPAM, Q9HCL2); Glycerol-3-phosphate dehydrogenase [NAD(+)], cytoplasmic (GPD1, P21695); Phosphatidylglycerophosphatase and protein-tyrosine phosphatase 1 (PTPMT1, Q8WUK0); 1-acyl-sn-glycerol-3-phosphate acyltransferase epsilon (AGPAT5, Q9NUQ2)

Metabolites:
CDP-DG(16:1(9Z)/18:2(9Z,12Z)); CDP-DG(18:2(9Z,12Z)/18:0); CL(16:1(9Z)/18:2(9Z,12Z)/18:2(9Z,12Z)/18:0); Coenzyme A; Cytidine monophosphate; Cytidine triphosphate; Dihydroxyacetone phosphate; Glycerol 3-phosphate; Hydrogen Ion; LPA(16:1(9Z)/0:0); Linoleoyl-CoA; NAD; NADH; PA(16:1(9Z)/18:2(9Z,12Z)); PG(16:1(9Z)/18:2(9Z,12Z)); PGP(16:1(9Z)/18:2(9Z,12Z)); Palmitoleyl-CoA; Phosphate; Pyrophosphate; Water

Summary:
Cardiolipin (CL) is an important component of the inner mitochondrial membrane where it constitutes about 20% of the total lipid composition. It is essential for the optimal function of numerous enzymes that are involved in mitochondrial energy metabolism. (Wikipedia) Cardiolipin biosynthesis occurs mainly in the mitochondria, but there also exists an alternative synthesis route for CDP-diacylglycerol that takes place in the endoplasmic reticulum. This second route may supplement this pathway. All membrane-localized enzymes are coloured dark green in the image. First, dihydroxyacetone phosphate (or glycerone phosphate) from glycolysis is used by the cytosolic enzyme glycerol-3-phosphate dehydrogenase [NAD(+)] to synthesize sn-glycerol 3-phosphate. Second, the mitochondrial outer membrane enzyme glycerol-3-phosphate acyltransferase esterifies an acyl-group to the sn-1 position of sn-glycerol 3-phosphate to form 1-acyl-sn-glycerol 3-phosphate (lysophosphatidic acid or LPA). Third, the enzyme 1-acyl-sn-glycerol-3-phosphate acyltransferase converts LPA into phosphatidic acid (PA or 1,2-diacyl-sn-glycerol 3-phosphate) by esterifying an acyl-group to the sn-2 position of the glycerol backbone. PA is then transferred to the inner mitochondrial membrane to continue cardiolipin synthesis. Fourth, magnesium-dependent phosphatidate cytidylyltransferase catalyzes the conversion of PA into CDP-diacylglycerol. Fifth, CDP-diacylglycerol--glycerol-3-phosphate 3-phosphatidyltransferase synthesizes phosphatidylglycerophosphate (PGP). Sixth, phosphatidylglycerophosphatase and protein-tyrosine phosphatase dephosphorylates PGP to form phosphatidylglycerol (PG). Last, cardiolipin synthase catalyzes the synthesis of cardiolipin by transferring a phosphatidyl group from a second CDP-diacylglycerol to PG. It requires a divalent metal cation cofactor.

References:
PMID 16678169, PMID 21173190, PMID 22409430, PMID 18238778, PMID 16460752, PMID 24549054, PMID 7772607, PMID 14702039, PMID 17974005